A KEGG organism pathway
Organism: Ochrobactrum sp. BTU1 (Prokaryotes > Bacteria > Alphaproteobacteria > Ochrobactrum)
Genes are placed on KEGG's reference pathway by orthology. The organism may not use every step.
Only part of this genome's gene assignments is listed here.

## Interactions and regulation (reference wiring, genes placed by orthology)
  Cobamide coenzyme activates scpA.

## Genes
  metH (KMS41_00925): 5-methyltetrahydrofolate--homocysteine methyltransferase [K00548; EC 2.1.1.13]
  scpA (KMS41_05935): methylmalonyl-CoA mutase [K01847; EC 5.4.99.2]

Name of this pathway: Cobalamin transport and metabolism - Ochrobactrum sp. BTU1
KEGG pathway occ04980
Class: Organismal Systems > Digestive system
